A KEGG organism pathway
Organism: Metallosphaera sedula MJ1HA (Prokaryotes > Archaea > Thermoproteota > Metallosphaera)
Derived from the reference map by orthology, which does not show that the pathway is active here.

[Reaction sequence 1 (genes listed for only part of it)]
1) L-Methionine => S-Adenosyl-L-methionine. Orthophosphate + Diphosphate + S-Adenosyl-L-methionine <=> ATP + L-Methionine + H2O (R00177, EC 2.5.1.6). Catalysed by S-adenosylmethionine synthetase: MJ1HA_0316.
2) S-Adenosyl-L-methionine => S-Adenosyl-L-homocysteine. S-Adenosyl-L-methionine + DNA cytosine <=> S-Adenosyl-L-homocysteine + 5-Methylcytosine in DNA (R04858, EC 2.1.1.37). Catalysed by DNA (cytosine-5)-methyltransferase 1: MJ1HA_2605.
3) S-Adenosyl-L-homocysteine => L-Homocysteine. S-Adenosyl-L-homocysteine + H2O <=> Adenosine + L-Homocysteine (R00192, EC 3.13.2.1). Catalysed by adenosylhomocysteinase: MJ1HA_2582.
4) L-Serine + L-Homocysteine => L-Cystathionine. Reaction R01290. No gene is listed for this step.

[Further reactions]
  Tetrahydrofolate <=> 5,10-Methylenetetrahydrofolate. 5,10-Methylenetetrahydrofolate + Glycine + H2O <=> Tetrahydrofolate + L-Serine (R00945, EC 2.1.2.1). Catalysed by glycine hydroxymethyltransferase: MJ1HA_1877.
  Tetrahydrofolate <=> 5,10-Methylenetetrahydrofolate. [Protein]-S8-aminomethyldihydrolipoyllysine + Tetrahydrofolate <=> Dihydrolipoylprotein + 5,10-Methylenetetrahydrofolate + Ammonia (R04125, EC 2.1.2.10). Catalysed by glycine cleavage system T protein (aminomethyltransferase): MJ1HA_1894.
  5,10-Methylenetetrahydrofolate <=> Tetrahydrofolate. 5,10-Methylenetetrahydrofolate + dUMP + NADPH + H+ <=> Tetrahydrofolate + dTMP + NADP+ (R06613, EC 2.1.1.148). Catalysed by thymidylate synthase (FAD): MJ1HA_2160.
  5,10-Methenyltetrahydrofolate => Folinic acid. Folinic acid <=> 5,10-Methenyltetrahydrofolate + H2O (R02300, EC 2.1.2.10). Catalysed by glycine cleavage system T protein (aminomethyltransferase): MJ1HA_1894.
  Folinic acid => 5,10-Methenyltetrahydrofolate. ATP + Folinic acid + H+ <=> ADP + Orthophosphate + 5,10-Methenyltetrahydrofolate (R02301, EC 6.3.3.2). Catalysed by 5-formyltetrahydrofolate cyclo-ligase: MJ1HA_0602.

[Other genes on the map]
  MJ1HA_1895: glycine dehydrogenase (decarboxylating) subunit 1 [K00282; EC 1.4.4.2]
  MJ1HA_1896: glycine dehydrogenase (decarboxylating) subunit 2 [K00283; EC 1.4.4.2]
  MJ1HA_1219: dihydrolipoyl dehydrogenase [K00382; EC 1.8.1.4]
  MJ1HA_1768: dihydrolipoyl dehydrogenase [K00382; EC 1.8.1.4]
  MJ1HA_2239: dihydrolipoyl dehydrogenase [K00382; EC 1.8.1.4]
  MJ1HA_2277: dihydrolipoyl dehydrogenase [K00382; EC 1.8.1.4]
  MJ1HA_1695: glycine cleavage system H protein [K02437]
  MJ1HA_1787: glycine cleavage system H protein [K02437]
  MJ1HA_1893: glycine cleavage system protein H [K02437]

Name of this pathway: One carbon pool by folate - Metallosphaera sedula MJ1HA
KEGG pathway memj00670
Class: Metabolism > Metabolism of cofactors and vitamins

[Modules complete in this genome]
  Glycine cleavage system (M00621)
